A KEGG organism pathway
Organism: Marinobacter salinus (Prokaryotes > Bacteria > other Gammaproteobacteria > Marinobacter)
Genes are placed on KEGG's reference pathway by orthology. The organism may not use every step.

## Reaction sequence 1
1) alpha-D-Glucose => alpha-D-Glucose 6-phosphate. ATP + alpha-D-Glucose <=> ADP + alpha-D-Glucose 6-phosphate (R01786, EC 2.7.1.2). Catalysed by glucokinase: BKP64_03610.
2) alpha-D-Glucose 6-phosphate <=> D-Fructose 6-phosphate (R13199, EC 5.3.1.9). Catalysed by glucose-6-phosphate isomerase: BKP64_12740.
3) D-Fructose 6-phosphate => D-Fructose 1,6-bisphosphate. ATP + D-Fructose 6-phosphate <=> ADP + D-Fructose 1,6-bisphosphate (R00756, EC 2.7.1.11). Catalysed by 6-phosphofructokinase 2: BKP64_07160; ATP-dependent phosphofructokinase / diphosphate-dependent phosphofructokinase: BKP64_11275.
4) D-Fructose 1,6-bisphosphate <=> Glycerone phosphate + D-Glyceraldehyde 3-phosphate (R01068, EC 4.1.2.13). Catalysed by fructose-bisphosphate aldolase, class I: BKP64_07250; fructose-bisphosphate aldolase, class II: BKP64_00300.
5) Glycerone phosphate <=> D-Glyceraldehyde 3-phosphate. D-Glyceraldehyde 3-phosphate <=> Glycerone phosphate (R01015, EC 5.3.1.1). Catalysed by triosephosphate isomerase (TIM): BKP64_18290.
6) D-Glyceraldehyde 3-phosphate <=> 3-Phospho-D-glyceroyl phosphate. D-Glyceraldehyde 3-phosphate + Orthophosphate + NAD+ <=> 3-Phospho-D-glyceroyl phosphate + NADH + H+ (R01061, EC 1.2.1.12). Catalysed by glyceraldehyde 3-phosphate dehydrogenase (phosphorylating): BKP64_03145, BKP64_04240.
7) 3-Phospho-D-glyceroyl phosphate <=> 3-Phospho-D-glycerate. ATP + 3-Phospho-D-glycerate <=> ADP + 3-Phospho-D-glyceroyl phosphate (R01512, EC 2.7.2.3). Catalysed by phosphoglycerate kinase: BKP64_00295.
8) 3-Phospho-D-glycerate <=> 2-Phospho-D-glycerate. 2-Phospho-D-glycerate <=> 3-Phospho-D-glycerate (R01518, EC 5.4.2.12). Catalysed by 2,3-bisphosphoglycerate-independent phosphoglycerate mutase: BKP64_18740.
9) 2-Phospho-D-glycerate <=> Phosphoenolpyruvate. 2-Phospho-D-glycerate <=> Phosphoenolpyruvate + H2O (R00658, EC 4.2.1.11). Catalysed by enolase 1/2/3: BKP64_08085.
10) Phosphoenolpyruvate => Pyruvate. ATP + Pyruvate <=> ADP + Phosphoenolpyruvate (R00200, EC 2.7.1.40). Catalysed by pyruvate kinase: BKP64_03595.

## Reaction sequence 2
1) Acetyl-CoA + Oxaloacetate <=> Citrate. Citrate + CoA <=> Acetyl-CoA + H2O + Oxaloacetate (R00351, EC 2.3.3.1, 2.3.3.5). Catalysed by citrate synthase: BKP64_06740; 2-methylcitrate synthase: BKP64_04490.
2) Citrate => Isocitrate. Citrate <=> cis-Aconitate + H2O (R01325, EC 4.2.1.3). Catalysed by aconitate hydratase: BKP64_16555; aconitate hydratase 2 / 2-methylisocitrate dehydratase: BKP64_03415. Then: Isocitrate <=> cis-Aconitate + H2O (R01900, EC 4.2.1.3). Catalysed by aconitate hydratase: BKP64_16555; aconitate hydratase 2 / 2-methylisocitrate dehydratase: BKP64_03415. Alternatively: Citrate <=> Isocitrate (R01324, EC 4.2.1.3). Catalysed by aconitate hydratase: BKP64_16555; aconitate hydratase 2 / 2-methylisocitrate dehydratase: BKP64_03415.
3) Isocitrate => 2-Oxoglutarate. Isocitrate + NADP+ <=> Oxalosuccinate + NADPH + H+ (R01899, EC 1.1.1.42). Catalysed by isocitrate dehydrogenase: BKP64_05865, BKP64_14870. Then: Oxalosuccinate <=> 2-Oxoglutarate + CO2 (R00268, EC 1.1.1.42). Catalysed by isocitrate dehydrogenase: BKP64_05865, BKP64_14870. Alternatively: Isocitrate + NADP+ <=> 2-Oxoglutarate + CO2 + NADPH + H+ (R00267, EC 1.1.1.42). Catalysed by isocitrate dehydrogenase: BKP64_05865, BKP64_14870.
4) 2-Oxoglutarate + Enzyme N6-(lipoyl)lysine => [Dihydrolipoyllysine-residue succinyltransferase] S-succinyldihydrolipoyllysine. 2-Oxoglutarate + Thiamin diphosphate <=> 3-Carboxy-1-hydroxypropyl-ThPP + CO2 (R00621, EC 1.2.4.2). Catalysed by 2-oxoglutarate dehydrogenase E1 component: BKP64_06715. Then: 3-Carboxy-1-hydroxypropyl-ThPP + Enzyme N6-(lipoyl)lysine <=> [Dihydrolipoyllysine-residue succinyltransferase] S-succinyldihydrolipoyllysine + Thiamin diphosphate (R03316, EC 1.2.4.2). Catalysed by 2-oxoglutarate dehydrogenase E1 component: BKP64_06715. Alternatively: 2-Oxoglutarate + Enzyme N6-(lipoyl)lysine <=> [Dihydrolipoyllysine-residue succinyltransferase] S-succinyldihydrolipoyllysine + CO2 (R01700, EC 1.2.4.2). Catalysed by 2-oxoglutarate dehydrogenase E1 component: BKP64_06715.
5) [Dihydrolipoyllysine-residue succinyltransferase] S-succinyldihydrolipoyllysine => Succinyl-CoA + Enzyme N6-(dihydrolipoyl)lysine. Succinyl-CoA + Enzyme N6-(dihydrolipoyl)lysine <=> CoA + [Dihydrolipoyllysine-residue succinyltransferase] S-succinyldihydrolipoyllysine (R02570, EC 2.3.1.61). Catalysed by 2-oxoglutarate dehydrogenase E2 component (dihydrolipoamide succinyltransferase): BKP64_06710.
6) Enzyme N6-(dihydrolipoyl)lysine => Enzyme N6-(lipoyl)lysine. Enzyme N6-(dihydrolipoyl)lysine + NAD+ <=> Enzyme N6-(lipoyl)lysine + NADH + H+ (R07618, EC 1.8.1.4). Catalysed by dihydrolipoyl dehydrogenase: BKP64_06705, BKP64_17425.
7) Succinyl-CoA <=> Succinate. ATP + Succinate + CoA <=> ADP + Orthophosphate + Succinyl-CoA (R00405, EC 6.2.1.5). Catalysed by succinyl-CoA synthetase alpha subunit: BKP64_06695; succinyl-CoA synthetase beta subunit: BKP64_06700.
8) Succinate <=> Fumarate. Quinone + Succinate <=> Hydroquinone + Fumarate (R02164, EC 1.3.5.1). Catalysed by succinate dehydrogenase flavoprotein subunit: BKP64_06725; succinate dehydrogenase iron-sulfur subunit: BKP64_06720; succinate dehydrogenase cytochrome b subunit: BKP64_06735; succinate dehydrogenase membrane anchor subunit: BKP64_06730.
9) Fumarate <=> (S)-Malate. (S)-Malate <=> Fumarate + H2O (R01082, EC 4.2.1.2). Catalysed by fumarate hydratase, class I: BKP64_08695; fumarate hydratase, class II: aspA (BKP64_17975).
10) (S)-Malate => Oxaloacetate. (S)-Malate + Quinone <=> Oxaloacetate + Hydroquinone (R00361, EC 1.1.5.4). Catalysed by malate dehydrogenase (quinone): BKP64_05870, BKP64_18020.

## Reaction sequence 3
1) Oxaloacetate + Propanoyl-CoA <=> 2-Methylcitrate. 2-Methylcitrate + CoA <=> Propanoyl-CoA + Oxaloacetate + H2O (R00931, EC 2.3.3.5). Catalysed by 2-methylcitrate synthase: BKP64_04490.
2) 2-Methylcitrate => 2-Methyl-trans-aconitate. 2-Methylcitrate <=> 2-Methyl-trans-aconitate + H2O (R11263, EC 4.2.1.117). Catalysed by 2-methylcitrate dehydratase (2-methyl-trans-aconitate forming): BKP64_04495.
3) 2-Methyl-trans-aconitate <=> (Z)-But-2-ene-1,2,3-tricarboxylate (R11264, EC 5.3.3.-). Catalysed by 2-methylaconitate isomerase: BKP64_04500.
Alternative to steps 2-3: 2-Methylcitrate => (Z)-But-2-ene-1,2,3-tricarboxylate. 2-Methylcitrate <=> (Z)-But-2-ene-1,2,3-tricarboxylate + H2O (R04424, EC 4.2.1.79). Catalysed by 2-methylcitrate dehydratase: BKP64_04505.
4) (Z)-But-2-ene-1,2,3-tricarboxylate <=> (2S,3R)-3-Hydroxybutane-1,2,3-tricarboxylate. (2S,3R)-3-Hydroxybutane-1,2,3-tricarboxylate <=> (Z)-But-2-ene-1,2,3-tricarboxylate + H2O (R04425, EC 4.2.1.99). Catalysed by aconitate hydratase 2 / 2-methylisocitrate dehydratase: BKP64_03415.
5) (2S,3R)-3-Hydroxybutane-1,2,3-tricarboxylate <=> Succinate. (2S,3R)-3-Hydroxybutane-1,2,3-tricarboxylate <=> Pyruvate + Succinate (R00409, EC 4.1.3.30). Catalysed by isocitrate/methylisocitrate lyase: BKP64_17515; methylisocitrate lyase: BKP64_04485.
6) Succinate <=> Fumarate. Reaction R02164 (BKP64_06725, BKP64_06720, BKP64_06735, BKP64_06730), as in step 8 of reaction sequence 2.
7) Fumarate <=> (S)-Malate. Reaction R01082 (BKP64_08695, aspA), as in step 9 of reaction sequence 2.
8) (S)-Malate => Oxaloacetate. Reaction R00361 (BKP64_05870, BKP64_18020), as in step 10 of reaction sequence 2.

## Reaction sequence 4
1) D-Fructose 6-phosphate + D-Glyceraldehyde 3-phosphate <=> D-Erythrose 4-phosphate + D-Xylulose 5-phosphate (R01067, EC 2.2.1.1). Catalysed by transketolase: BKP64_00285.
2) D-Erythrose 4-phosphate + D-Fructose 6-phosphate <=> Sedoheptulose 7-phosphate + D-Glyceraldehyde 3-phosphate. Sedoheptulose 7-phosphate + D-Glyceraldehyde 3-phosphate <=> D-Erythrose 4-phosphate + D-Fructose 6-phosphate (R08575, EC 2.2.1.2). Catalysed by transaldolase: BKP64_03210, BKP64_04190.
3) Sedoheptulose 7-phosphate + D-Glyceraldehyde 3-phosphate <=> D-Ribose 5-phosphate + D-Xylulose 5-phosphate (R01641, EC 2.2.1.1). Catalysed by transketolase: BKP64_00285.
4) D-Xylulose 5-phosphate <=> D-Ribulose 5-phosphate. D-Ribulose 5-phosphate <=> D-Xylulose 5-phosphate (R01529, EC 5.1.3.1). Catalysed by ribulose-phosphate 3-epimerase: BKP64_17270.
5) D-Ribulose 5-phosphate <=> D-Ribose 5-phosphate. D-Ribose 5-phosphate <=> D-Ribulose 5-phosphate (R01056, EC 5.3.1.6). Catalysed by ribose 5-phosphate isomerase A: BKP64_17635.

## Reaction sequence 5
1) beta-D-Glucose 6-phosphate => D-Glucono-1,5-lactone 6-phosphate. beta-D-Glucose 6-phosphate + NADP+ <=> D-Glucono-1,5-lactone 6-phosphate + NADPH + H+ (R02736, EC 1.1.1.363, 1.1.1.49). Catalysed by glucose-6-phosphate 1-dehydrogenase: BKP64_03580.
2) D-Glucono-1,5-lactone 6-phosphate => 6-Phospho-D-gluconate. D-Glucono-1,5-lactone 6-phosphate + H2O <=> 6-Phospho-D-gluconate (R02035, EC 3.1.1.31). Catalysed by 6-phosphogluconolactonase: BKP64_03585.
3) 6-Phospho-D-gluconate => 2-Dehydro-3-deoxy-6-phospho-D-gluconate. 6-Phospho-D-gluconate <=> 2-Dehydro-3-deoxy-6-phospho-D-gluconate + H2O (R02036, EC 4.2.1.12). Catalysed by phosphogluconate dehydratase: BKP64_03605.
4) 2-Dehydro-3-deoxy-6-phospho-D-gluconate <=> D-Glyceraldehyde 3-phosphate + Pyruvate (R05605, EC 4.1.2.14). Catalysed by 2-dehydro-3-deoxyphosphogluconate aldolase / (4S)-4-hydroxy-2-oxoglutarate aldolase: BKP64_03590.

## Reaction sequence 6
1) 3-Phospho-D-glycerate => 3-Phosphonooxypyruvate. 3-Phospho-D-glycerate + NAD+ <=> 3-Phosphonooxypyruvate + NADH + H+ (R01513, EC 1.1.1.95). Catalysed by D-3-phosphoglycerate dehydrogenase / 2-oxoglutarate reductase: BKP64_01685.
2) 3-Phosphonooxypyruvate => O-Phospho-L-serine. O-Phospho-L-serine + 2-Oxoglutarate <=> 3-Phosphonooxypyruvate + L-Glutamate (R04173, EC 2.6.1.52). Catalysed by phosphoserine aminotransferase: BKP64_07445.
3) O-Phospho-L-serine => L-Serine. O-Phospho-L-serine + H2O <=> L-Serine + Orthophosphate (R00582, EC 3.1.3.3). Catalysed by phosphoserine phosphatase: BKP64_01860; phosphoserine / homoserine phosphotransferase: BKP64_04885.

## Reaction sequence 7
1) Pyruvate + Thiamin diphosphate => 2-(alpha-Hydroxyethyl)thiamine diphosphate. Pyruvate + Thiamin diphosphate <=> 2-(alpha-Hydroxyethyl)thiamine diphosphate + CO2 (R00014, EC 1.2.4.1). Catalysed by pyruvate dehydrogenase E1 component: BKP64_18510.
2) 2-(alpha-Hydroxyethyl)thiamine diphosphate + Enzyme N6-(lipoyl)lysine <=> [Dihydrolipoyllysine-residue acetyltransferase] S-acetyldihydrolipoyllysine + Thiamin diphosphate (R03270, EC 1.2.4.1). Catalysed by pyruvate dehydrogenase E1 component: BKP64_18510.
3) [Dihydrolipoyllysine-residue acetyltransferase] S-acetyldihydrolipoyllysine => Acetyl-CoA + Enzyme N6-(dihydrolipoyl)lysine. Acetyl-CoA + Enzyme N6-(dihydrolipoyl)lysine <=> CoA + [Dihydrolipoyllysine-residue acetyltransferase] S-acetyldihydrolipoyllysine (R02569, EC 2.3.1.12). Catalysed by pyruvate dehydrogenase E2 component (dihydrolipoyllysine-residue acetyltransferase): BKP64_18515.
Alternative to steps 1-3: Pyruvate => Acetyl-CoA. Pyruvate + CoA + NAD+ <=> Acetyl-CoA + CO2 + NADH + H+ (R00209, EC 1.2.1.104). Catalysed by pyruvate dehydrogenase E1 component: BKP64_18510; dihydrolipoyl dehydrogenase: BKP64_06705, BKP64_17425; pyruvate dehydrogenase E2 component (dihydrolipoyllysine-residue acetyltransferase): BKP64_18515. Alternatively: 2 Reduced ferredoxin + Acetyl-CoA + CO2 + 2 H+ <=> 2 Oxidized ferredoxin + Pyruvate + CoA (R01196, EC 1.2.7.1). Catalysed by pyruvate-ferredoxin/flavodoxin oxidoreductase: BKP64_16750. Alternatively: Pyruvate + CoA + Oxidized flavodoxin <=> Acetyl-CoA + CO2 + Reduced flavodoxin (R10866, EC 1.2.8.1). Catalysed by pyruvate-ferredoxin/flavodoxin oxidoreductase: BKP64_16750.
4) Enzyme N6-(dihydrolipoyl)lysine => Enzyme N6-(lipoyl)lysine. Reaction R07618 (BKP64_06705, BKP64_17425), as in step 6 of reaction sequence 2.

## Reaction sequence 8
1) L-Serine => O-Acetyl-L-serine. L-Serine + Acetyl-CoA <=> O-Acetyl-L-serine + CoA (R00586, EC 2.3.1.30). Catalysed by serine O-acetyltransferase: BKP64_06900.
2) O-Acetyl-L-serine + Hydrogen sulfide => L-Cysteine. O-Acetyl-L-serine + Hydrogen sulfide <=> L-Cysteine + Acetate (R00897, EC 2.5.1.47). Catalysed by cysteine synthase: BKP64_16465.

## Reaction sequence 9
1) Acetyl-CoA <=> Acetyl phosphate. Acetyl-CoA + Orthophosphate <=> CoA + Acetyl phosphate (R00230, EC 2.3.1.8). Catalysed by phosphate acetyltransferase: BKP64_06840.
2) Acetyl phosphate <=> Acetate. ATP + Acetate <=> ADP + Acetyl phosphate (R00315, EC 2.7.2.1). Catalysed by acetate kinase: BKP64_06835.

## Reaction sequence 10 (genes listed for only part of it)
1) CO2 + D-Ribulose 1,5-bisphosphate => 3-Phospho-D-glycerate. Reaction R00024. No gene is listed for this step.
2) 3-Phospho-D-glycerate <=> 3-Phospho-D-glyceroyl phosphate. Reaction R01512 (BKP64_00295), as in step 7 of reaction sequence 1.
3) 3-Phospho-D-glyceroyl phosphate <=> D-Glyceraldehyde 3-phosphate. Reaction R01061 (BKP64_03145, BKP64_04240), as in step 6 of reaction sequence 1.
4) D-Glyceraldehyde 3-phosphate <=> Glycerone phosphate. Reaction R01015 (BKP64_18290), as in step 5 of reaction sequence 1.
5) D-Glyceraldehyde 3-phosphate + Glycerone phosphate <=> D-Fructose 1,6-bisphosphate. Reaction R01068 (BKP64_07250, BKP64_00300), as in step 4 of reaction sequence 1.
6) D-Fructose 1,6-bisphosphate => D-Fructose 6-phosphate. Reaction R00762. No gene is listed for this step.
7) D-Fructose 6-phosphate + D-Glyceraldehyde 3-phosphate <=> D-Erythrose 4-phosphate + D-Xylulose 5-phosphate. Reaction R01067 (BKP64_00285), as in step 1 of reaction sequence 4.
8) D-Erythrose 4-phosphate + Glycerone phosphate => Sedoheptulose 1,7-bisphosphate. Sedoheptulose 1,7-bisphosphate <=> Glycerone phosphate + D-Erythrose 4-phosphate (R01829, EC 4.1.2.13). Catalysed by fructose-bisphosphate aldolase, class I: BKP64_07250; fructose-bisphosphate aldolase, class II: BKP64_00300.
9) From the product of step 7: D-Erythrose 4-phosphate + D-Fructose 6-phosphate <=> Sedoheptulose 7-phosphate + D-Glyceraldehyde 3-phosphate. Reaction R08575 (BKP64_03210, BKP64_04190), as in step 2 of reaction sequence 4.
10) From the product of step 8: Sedoheptulose 1,7-bisphosphate => Sedoheptulose 7-phosphate. Reaction R01845. No gene is listed for this step.
11) Sedoheptulose 7-phosphate + D-Glyceraldehyde 3-phosphate <=> D-Ribose 5-phosphate + D-Xylulose 5-phosphate. Reaction R01641 (BKP64_00285), as in step 3 of reaction sequence 4.
12) D-Ribose 5-phosphate <=> D-Ribulose 5-phosphate. Reaction R01056 (BKP64_17635), as in step 5 of reaction sequence 4.
13) From the product of step 11: D-Xylulose 5-phosphate <=> D-Ribulose 5-phosphate. Reaction R01529 (BKP64_17270), as in step 4 of reaction sequence 4.
14) D-Ribulose 5-phosphate => D-Ribulose 1,5-bisphosphate. ATP + D-Ribulose 5-phosphate <=> ADP + D-Ribulose 1,5-bisphosphate (R01523, EC 2.7.1.19). Catalysed by phosphoribulokinase: BKP64_17140.

## Reaction sequence 11 (genes listed for only part of it)
1) Acetyl-CoA <=> Pyruvate. Reaction R01196 (BKP64_16750), as in the alternative to steps 1-3 of reaction sequence 7. Alternatively: Reaction R10866 (BKP64_16750), as in the alternative to steps 1-3 of reaction sequence 7.
2) Pyruvate => Phosphoenolpyruvate. ATP + Pyruvate + H2O <=> AMP + Phosphoenolpyruvate + Orthophosphate (R00199, EC 2.7.9.2). Catalysed by pyruvate, water dikinase: BKP64_03285, BKP64_04195.
3) Phosphoenolpyruvate => Oxaloacetate. Orthophosphate + Oxaloacetate <=> H2O + Phosphoenolpyruvate + CO2 (R00345, EC 4.1.1.31). Catalysed by phosphoenolpyruvate carboxylase: BKP64_10225.
4) Oxaloacetate <=> (S)-Malate. Reaction R00342. No gene is listed for this step.
5) (S)-Malate <=> Fumarate. Reaction R01082 (BKP64_08695, aspA), as in step 9 of reaction sequence 2.
6) Fumarate <=> Succinate. Reaction R02164 (BKP64_06725, BKP64_06720, BKP64_06735, BKP64_06730), as in step 8 of reaction sequence 2.
7) Succinate <=> Succinyl-CoA. Reaction R00405 (BKP64_06695, BKP64_06700), as in step 7 of reaction sequence 2.
8) Succinyl-CoA <=> 2-Oxoglutarate. Reaction R01197. No gene is listed for this step.
9) 2-Oxoglutarate <=> Isocitrate. Reaction R00267 (BKP64_05865, BKP64_14870), as in step 3 of reaction sequence 2.
10) Isocitrate => cis-Aconitate. Reaction R01900 (BKP64_16555, BKP64_03415), as in step 2 of reaction sequence 2.
11) cis-Aconitate => Citrate. Reaction R01325 (BKP64_16555, BKP64_03415), as in step 2 of reaction sequence 2.
12) Citrate => (3S)-Citryl-CoA. Reaction R01322. No gene is listed for this step.
13) (3S)-Citryl-CoA => Oxaloacetate + Acetyl-CoA. Reaction R00354. No gene is listed for this step.

## Reaction sequence 12 (genes listed for only part of it)
1) Glycine => L-Serine. 5,10-Methylenetetrahydrofolate + Glycine + H2O <=> Tetrahydrofolate + L-Serine (R00945, EC 2.1.2.1). Catalysed by glycine hydroxymethyltransferase: glyA (BKP64_11895).
2) L-Serine => Hydroxypyruvate. L-Serine + Glyoxylate <=> Hydroxypyruvate + Glycine (R00588, EC 2.6.1.45). Catalysed by alanine-glyoxylate transaminase / serine-glyoxylate transaminase / serine-pyruvate transaminase: BKP64_01010.
3) Hydroxypyruvate => D-Glycerate. D-Glycerate + NAD+ <=> Hydroxypyruvate + NADH + H+ (R01388, EC 1.1.1.29). Catalysed by glycerate dehydrogenase: BKP64_00195.
4) D-Glycerate => 2-Phospho-D-glycerate. Reaction R08572. No gene is listed for this step.
5) 2-Phospho-D-glycerate <=> Phosphoenolpyruvate. Reaction R00658 (BKP64_08085), as in step 9 of reaction sequence 1.
6) Phosphoenolpyruvate => Oxaloacetate. Reaction R00345 (BKP64_10225), as in step 3 of reaction sequence 11.
7) Oxaloacetate <=> (S)-Malate. Reaction R00342. No gene is listed for this step.
8) (S)-Malate => L-Malyl-CoA. Reaction R01256. No gene is listed for this step.
9) L-Malyl-CoA <=> Glyoxylate. Reaction R00473. No gene is listed for this step.
10) Glyoxylate => Glycine. Reaction R00588 (BKP64_01010), as in step 2 of reaction sequence 12.

## Reaction sequence 13 (genes listed for only part of it)
1) Acetyl-CoA + Oxaloacetate <=> Citrate. Reaction R00351 (BKP64_06740, BKP64_04490), as in step 1 of reaction sequence 2.
2) Citrate => cis-Aconitate. Reaction R01325 (BKP64_16555, BKP64_03415), as in step 2 of reaction sequence 2.
3) cis-Aconitate => Isocitrate. Reaction R01900 (BKP64_16555, BKP64_03415), as in step 2 of reaction sequence 2.
4) Isocitrate => Glyoxylate. Isocitrate <=> Succinate + Glyoxylate (R00479, EC 4.1.3.1). Catalysed by isocitrate/methylisocitrate lyase: BKP64_17515.
5) Acetyl-CoA + Glyoxylate <=> (S)-Malate. (S)-Malate + CoA <=> Acetyl-CoA + H2O + Glyoxylate (R00472, EC 2.3.3.9). Catalysed by malate synthase: BKP64_03515.
6) (S)-Malate <=> Oxaloacetate. Reaction R00342. No gene is listed for this step.

## Further reactions
Acetyl-CoA => Malonyl-CoA. ATP + Acetyl-CoA + HCO3- <=> ADP + Orthophosphate + Malonyl-CoA (R00742, EC 6.4.1.2). Catalysed by acetyl-CoA carboxylase, biotin carboxylase subunit: BKP64_05815, BKP64_17595; acetyl-CoA carboxylase carboxyl transferase subunit alpha: BKP64_08105; acetyl-CoA carboxylase carboxyl transferase subunit beta: BKP64_05015; acetyl-CoA carboxylase biotin carboxyl carrier protein: BKP64_05820, BKP64_17600.
3-Hydroxypropionyl-CoA => Propenoyl-CoA. 3-Hydroxypropionyl-CoA <=> Propenoyl-CoA + H2O (R03045, EC 4.2.1.17). Catalysed by 3-hydroxyacyl-CoA dehydrogenase / enoyl-CoA hydratase / 3-hydroxybutyryl-CoA epimerase: BKP64_08305; 3-hydroxyacyl-CoA dehydrogenase / enoyl-CoA hydratase / 3-hydroxybutyryl-CoA epimerase / enoyl-CoA isomerase: BKP64_06765.
Crotonoyl-CoA <=> (S)-3-Hydroxybutanoyl-CoA. (S)-3-Hydroxybutanoyl-CoA <=> Crotonoyl-CoA + H2O (R03026, EC 4.2.1.17). Catalysed by 3-hydroxyacyl-CoA dehydrogenase / enoyl-CoA hydratase / 3-hydroxybutyryl-CoA epimerase: BKP64_08305; 3-hydroxyacyl-CoA dehydrogenase / enoyl-CoA hydratase / 3-hydroxybutyryl-CoA epimerase / enoyl-CoA isomerase: BKP64_06765.
(S)-3-Hydroxybutanoyl-CoA <=> Acetoacetyl-CoA. (S)-3-Hydroxybutanoyl-CoA + NAD+ <=> Acetoacetyl-CoA + NADH + H+ (R01975, EC 1.1.1.35). Catalysed by 3-hydroxyacyl-CoA dehydrogenase / enoyl-CoA hydratase / 3-hydroxybutyryl-CoA epimerase: BKP64_08305; 3-hydroxyacyl-CoA dehydrogenase / enoyl-CoA hydratase / 3-hydroxybutyryl-CoA epimerase / enoyl-CoA isomerase: BKP64_06765; 3-hydroxyacyl-CoA dehydrogenase: BKP64_14230, BKP64_15915.
Acetoacetyl-CoA <=> Acetyl-CoA. 2 Acetyl-CoA <=> CoA + Acetoacetyl-CoA (R00238, EC 2.3.1.9). Catalysed by acetyl-CoA C-acetyltransferase: BKP64_02305, BKP64_02700, BKP64_08300, BKP64_09235, BKP64_14225, BKP64_15910, BKP64_18760.
Acetoacetyl-CoA <=> (R)-3-Hydroxybutanoyl-CoA. (R)-3-Hydroxybutanoyl-CoA + NADP+ <=> Acetoacetyl-CoA + NADPH + H+ (R01977, EC 1.1.1.36). Catalysed by acetoacetyl-CoA reductase: BKP64_00855.
(R)-3-Hydroxybutanoyl-CoA <=> Crotonoyl-CoA. (R)-3-Hydroxybutanoyl-CoA <=> Crotonoyl-CoA + H2O (R03027, EC 4.2.1.55). Catalysed by 3-hydroxybutyryl-CoA dehydratase: BKP64_04820.
Glyoxylate + L-Glutamate => 2-Oxoglutarate + Glycine. Glycine + 2-Oxoglutarate <=> Glyoxylate + L-Glutamate (R00372, EC 2.6.1.44). Catalysed by alanine-glyoxylate transaminase / serine-glyoxylate transaminase / serine-pyruvate transaminase: BKP64_01010.
Glyoxylate => Glycine. L-Alanine + Glyoxylate <=> Pyruvate + Glycine (R00369, EC 2.6.1.44). Catalysed by alanine-glyoxylate transaminase / serine-glyoxylate transaminase / serine-pyruvate transaminase: BKP64_01010.
D-Glycerate => 3-Phospho-D-glycerate. ATP + D-Glycerate <=> ADP + 3-Phospho-D-glycerate (R01514, EC 2.7.1.31). Catalysed by D-glycerate 3-kinase: BKP64_08685.
Glycine => Ammonia. Glycine + Tetrahydrofolate + NAD+ <=> 5,10-Methylenetetrahydrofolate + Ammonia + CO2 + NADH + H+ (R01221, EC 1.4.1.27). Catalysed by dihydrolipoyl dehydrogenase: BKP64_06705, BKP64_17425; glycine cleavage system H protein: BKP64_12040.
beta-D-Glucose 6-phosphate => D-Glucono-1,5-lactone 6-phosphate. beta-D-Glucose 6-phosphate + NAD+ <=> D-Glucono-1,5-lactone 6-phosphate + NADH + H+ (R10907, EC 1.1.1.363). Catalysed by glucose-6-phosphate 1-dehydrogenase: BKP64_03580.
Acetate => Acetyl-CoA. ATP + Acetate + CoA <=> AMP + Diphosphate + Acetyl-CoA (R00235, EC 6.2.1.1). Catalysed by acetyl-CoA synthetase: BKP64_10150.
10-Formyltetrahydrofolate => 5,10-Methenyltetrahydrofolate. 5,10-Methenyltetrahydrofolate + H2O <=> 10-Formyltetrahydrofolate + H+ (R01655, EC 3.5.4.9). Catalysed by methylenetetrahydrofolate dehydrogenase (NADP+) / methenyltetrahydrofolate cyclohydrolase: BKP64_03520.
5,10-Methenyltetrahydrofolate => 5,10-Methylenetetrahydrofolate. 5,10-Methylenetetrahydrofolate + NADP+ <=> 5,10-Methenyltetrahydrofolate + NADPH (R01220, EC 1.5.1.5). Catalysed by methylenetetrahydrofolate dehydrogenase (NADP+) / methenyltetrahydrofolate cyclohydrolase: BKP64_03520.
5,10-Methylenetetrahydrofolate => 5-Methyltetrahydrofolate. 5-Methyltetrahydrofolate + NAD+ <=> 5,10-Methylenetetrahydrofolate + NADH + H+ (R07168, EC 1.5.1.54). Catalysed by methylenetetrahydrofolate reductase (NADH): BKP64_00265.
3-Oxopropanoate => Acetyl-CoA. 3-Oxopropanoate + CoA + NAD+ <=> Acetyl-CoA + CO2 + NADH + H+ (R00705, EC 1.2.1.18, 1.2.1.27). Catalysed by malonate-semialdehyde dehydrogenase (acetylating) / methylmalonate-semialdehyde dehydrogenase: BKP64_01285, BKP64_09630.
3-Oxopropanoate => Acetyl-CoA. 3-Oxopropanoate + CoA + NADP+ <=> Acetyl-CoA + CO2 + NADPH + H+ (R00706, EC 1.2.1.18). Catalysed by malonate-semialdehyde dehydrogenase (acetylating) / methylmalonate-semialdehyde dehydrogenase: BKP64_01285, BKP64_09630.
Oxaloacetate => Phosphoenolpyruvate. ATP + Oxaloacetate <=> ADP + Phosphoenolpyruvate + CO2 (R00341, EC 4.1.1.49). Catalysed by phosphoenolpyruvate carboxykinase (ATP): BKP64_16325.
(S)-Malate <=> Pyruvate + CO2. (S)-Malate + NADP+ <=> Pyruvate + CO2 + NADPH + H+ (R00216, EC 1.1.1.40). Catalysed by malate dehydrogenase (oxaloacetate-decarboxylating)(NADP+): BKP64_11975.
Dihydrolipoylprotein => Lipoylprotein. Dihydrolipoylprotein + NAD+ <=> Lipoylprotein + NADH + H+ (R03815, EC 1.8.1.4). Catalysed by dihydrolipoyl dehydrogenase: BKP64_06705, BKP64_17425.
D-Ribose 5-phosphate <=> 5-Phospho-alpha-D-ribose 1-diphosphate. ATP + D-Ribose 5-phosphate <=> AMP + 5-Phospho-alpha-D-ribose 1-diphosphate (R01049, EC 2.7.6.1). Catalysed by ribose-phosphate pyrophosphokinase: BKP64_04230, BKP64_10685.
(S)-3-Hydroxybutanoyl-CoA <=> Acetoacetyl-CoA. (S)-3-Hydroxybutanoyl-CoA + NADP+ <=> Acetoacetyl-CoA + NADPH + H+ (R01976, EC 1.1.1.157). Catalysed by 3-hydroxybutyryl-CoA dehydrogenase: BKP64_18485.
2-Oxoglutarate => Succinyl-CoA. 2-Oxoglutarate + CoA + NAD+ <=> Succinyl-CoA + CO2 + NADH + H+ (R08549, EC 1.2.1.105). Catalysed by 2-oxoglutarate dehydrogenase E1 component: BKP64_06715; dihydrolipoyl dehydrogenase: BKP64_06705, BKP64_17425; 2-oxoglutarate dehydrogenase E2 component (dihydrolipoamide succinyltransferase): BKP64_06710.
alpha-D-Glucose 6-phosphate <=> beta-D-Fructose 6-phosphate (R02740, EC 5.3.1.9). Catalysed by glucose-6-phosphate isomerase: BKP64_12740.
L-Serine => Ammonia + Pyruvate. L-Serine <=> Pyruvate + Ammonia (R00220, EC 4.3.1.19). Catalysed by threonine dehydratase: BKP64_17640.
Ammonia => Carbamoyl phosphate. ATP + Ammonia + HCO3- <=> ADP + Carbamoyl phosphate + H2O (R00150, EC 2.7.2.2). Catalysed by carbamate kinase: BKP64_14045.
Formate => CO2. Formate + NAD+ <=> H+ + CO2 + NADH (R00519, EC 1.17.1.9). Catalysed by formate dehydrogenase major subunit: BKP64_06305, BKP64_13455; formate dehydrogenase iron-sulfur subunit: BKP64_13460; formate dehydrogenase subunit gamma: BKP64_13465; formate dehydrogenase beta subunit: BKP64_06310.
Formaldehyde => Formate. S-Formylglutathione + H2O <=> Formate + Glutathione (R00527, EC 3.1.2.12). Catalysed by S-formylglutathione hydrolase: BKP64_14400.
Formaldehyde => Formate. S-(Hydroxymethyl)glutathione + NAD+ <=> S-Formylglutathione + NADH + H+ (R06983, EC 1.1.1.284). Catalysed by S-(hydroxymethyl)glutathione dehydrogenase / alcohol dehydrogenase: BKP64_13940.
Formamide => Formate + Ammonia. Formamide + H2O <=> Formate + Ammonia (R00524, EC 3.5.1.49). Catalysed by formamidase: BKP64_15505.

This pathway is Carbon metabolism - Marinobacter salinus.
KEGG pathway msq01200
Class: Pathway map

## Modules complete in this genome
Serine biosynthesis, glycerate-3P => serine (M00020)
Cysteine biosynthesis, serine => cysteine (M00021)
Citrate cycle, first carbon oxidation, oxaloacetate => 2-oxoglutarate (M00010)
Citrate cycle, second carbon oxidation, 2-oxoglutarate => oxaloacetate (M00011)
Glycolysis, core module involving three-carbon compounds (M00002)
PRPP biosynthesis, ribose-5P => PRPP (M00005)
Glycolysis (Embden-Meyerhof pathway), glucose => pyruvate (M00001)
Pentose phosphate pathway, non-oxidative phase, fructose-6P => ribose-5P (M00007)
Entner-Doudoroff pathway, glucose-6P => glyceraldehyde-3P + pyruvate (M00008)
Citrate cycle (TCA cycle, Krebs cycle) (M00009)
Phosphate acetyltransferase-acetate kinase pathway, acetyl-CoA => acetate (M00579)
Pyruvate oxidation, pyruvate => acetyl-CoA (M00307)
Methylcitrate cycle (M00982)
